Calvin-Benson cycle, glycolysis in Arabidopsis thaliana
Subsystem of Arnold2014_WT_Cntl_Loopless_Rmax (HAHerrmann/FluxSamplingCol0Fum2), a genome-scale metabolic model of Arabidopsis thaliana. It holds 4 reactions and 13 genes.

1. PGA kinase (PGAK_h), EC 2.7.2.3
   Adenosine triphosphate + 3-Phosphoglycerate ⇌ Adenosine diphosphate + 3-Phospho-D-glyceroyl phosphate  (chloroplast)
   Genes: PGK1 or AT1G56190

2. TP isomerase (TPI_h), EC 5.3.1.1
   Glyceraldehyde 3-phosphate ⇌ Dihydroxyacetone phosphate  (chloroplast)
   Genes: 2*(TPI or TIM)

3. FBP aldolase (FBPA_h), EC 4.1.2.13
   Dihydroxyacetone phosphate + Glyceraldehyde 3-phosphate ⇌ Fructose 1,6-bisphosphate  (chloroplast)
   Genes: 4*(PDE345 or FBA5 or FBA8 or FBA2 or FBA4 or FBA1)

4. FBPase_h, EC 3.1.3.11
   H2O, water + Fructose 1,6-bisphosphate → Orthophosphate + Fructose 6-phosphate  (chloroplast)
   Genes: 4*(HCEF1)

Genes: PGK1, AT1G56190, 2*, TPI, TIM, 4*, PDE345, FBA5, FBA8, FBA2, FBA4, FBA1, HCEF1